MetaCyc:L-lysine biosynthesis VI in an organism or community that the file does not name
Subsystem of Model Exported from COBRA Toolbox (emilpaulitz/PCM), a genome-scale metabolic model of an organism or community that the file does not name. It holds 7 reactions and 22 genes.

1. ATP:L-aspartate 4-phosphotransferase, EC 2.7.2.4
   Adenosine 5-triphosphate + Aspartate -> Adenosine 5-diphosphate + Aspartyl-4-phosphate  (chloroplast)
   Genes: H0E87_005605 or H0E87_022540 or H0E87_024858 or H0E87_030600 or lcl_JACEGQ020000002.1_prot_KAH8517749.1_2819 or lcl_JACEGQ020000002.1_prot_KAH8517750.1_2820 or lcl_JACEGQ020000013.1_prot_KAH8490052.1_1115 or lcl_JACEGQ020000014.1_prot_KAH8489396.1_1615 or lcl_JACEGQ020000014.1_prot_KAH8489397.1_1616 or lcl_JACEGQ020000019.1_prot_KAH8480401.1_497

2. L-Aspartate-4-semialdehyde:NADP+ oxidoreductase (phosphorylating), EC 1.2.1.11
   NADP+ + Orthophosphate + Aspartate 4-semialdehyde <-> NADPH + H+, proton + Aspartyl-4-phosphate  (chloroplast)
   Genes: H0E87_015708

3. LL-2,6-diaminoheptanedioate:2-oxoglutarate aminotransferase, EC 2.6.1.83
   alpha-Ketoglutarate, 2-Oxoglutarate + Diaminopimelate <-> H2O, water + Glutamate + H+, proton + 2,3,4,5-Tetrahydrodipicolinate  (chloroplast)
   Genes: lcl_JACEGQ020000009.1_prot_KAH8498642.1_955

4. DAP aminotransferase, EC 2.6.1.83
   H2O, water + Glutamate + H+, proton + 2,3,4,5-Tetrahydrodipicolinate -> alpha-Ketoglutarate, 2-Oxoglutarate + Diaminopimelate  (chloroplast)
   Genes: lcl_JACEGQ020000009.1_prot_KAH8498642.1_955

5. LL-2,6-Diaminoheptanedioate 2-epimerase, EC 5.1.1.7
   Diaminopimelate <-> meso-Diaminopimelate  (chloroplast)
   Genes: H0E87_012964 or H0E87_026388 or H0E87_026579

6. DAP decarboxylase, EC 4.1.1.20
   H+, proton + meso-Diaminopimelate -> CO2, carbon dioxide + Lysine  (chloroplast)
   Genes: H0E87_008291 or H0E87_017256 or lcl_JACEGQ020000004.1_prot_KAH8510699.1_873 or lcl_JACEGQ020000009.1_prot_KAH8498260.1_573

7. Tetrahydrodipicolinate synthase, EC 4.3.3.7
   Pyruvate + Aspartate 4-semialdehyde -> H2O, water + H+, proton + (2S,4S)-4-Hydroxy-2,3,4,5-tetrahydrodipicolinate  (chloroplast)
   Genes: H0E87_004887 or lcl_JACEGQ020000002.1_prot_KAH8516701.1_1812 or lcl_JACEGQ020000014.1_prot_KAH8488492.1_711

Genes: H0E87_005605, H0E87_022540, H0E87_024858, H0E87_030600, lcl_JACEGQ020000002.1_prot_KAH8517749.1_2819, lcl_JACEGQ020000002.1_prot_KAH8517750.1_2820, lcl_JACEGQ020000013.1_prot_KAH8490052.1_1115, lcl_JACEGQ020000014.1_prot_KAH8489396.1_1615, lcl_JACEGQ020000014.1_prot_KAH8489397.1_1616, lcl_JACEGQ020000019.1_prot_KAH8480401.1_497, H0E87_015708, H0E87_012964, H0E87_026388, H0E87_026579, lcl_JACEGQ020000009.1_prot_KAH8498642.1_955, H0E87_004887, lcl_JACEGQ020000002.1_prot_KAH8516701.1_1812, lcl_JACEGQ020000014.1_prot_KAH8488492.1_711, H0E87_008291, H0E87_017256, lcl_JACEGQ020000004.1_prot_KAH8510699.1_873, lcl_JACEGQ020000009.1_prot_KAH8498260.1_573